One subsystem of AGORA 1.03 Streptococcus constellatus subsp. constellatus SK53, a genome-scale metabolic model of Streptococcus constellatus subsp. constellatus SK53: 3 reactions and 1 gene.

1. Myo-Inositol 1-Phosphatase, EC 3.1.3.25
   Water + 1D-myo-inositol 1-phosphate(2-) -> myo-inositol + hydrogenphosphate  (cytosol)
   Genes: g.24158.CDS.1471

2. Myo-Inositol 3-Phosphatase, EC 3.1.3.25
   Water + 1D-myo-inositol 3-phosphate(2-) -> myo-inositol + hydrogenphosphate  (cytosol)
   Genes: g.24158.CDS.1471

3. Myo-Inositol 4-Phosphatase, EC 3.1.3.25
   Water + 1D-myo-inositol 4-phosphate(2-) -> myo-inositol + hydrogenphosphate  (cytosol)
   Genes: g.24158.CDS.1471

Subsystem: Inositol phosphate metabolism